-alaninebiosynthesisII in an organism or community that the file does not name
Subsystem of Core_model_1_0_0_alpha (Subasree514/Flux_Simulations), a genome-scale metabolic model of an organism or community that the file does not name. It holds 4 reactions.

1. 3-HYDROXYPROPIONATE-DEHYDROGENASE-RXN:NIL, EC 1.1.1.59
   3-HYDROXY-PROPIONATE + NAD → H+ + MALONATE-S-ALD + NADH  (mitochondrion)

2. PROPCOASYN-RXN:NIL, EC 1.3.99.3
   NAD + PROPIONYL-COA → H+ + NADH + ACRYLYL-COA  (peroxisome)

3. RXN-6383:NIL, EC 4.2.1.17
   3-HYDROXY-PROPIONYL-COA ⇌ H2O + 4 H+ + ACRYLYL-COA  (peroxisome)

4. RXN-6384:NIL, EC 3.1.2.4
   3-HYDROXY-PROPIONYL-COA + H2O → 5 H+ + 3-HYDROXY-PROPIONATE + CO-A  (peroxisome)